AGORA2 Pseudomonas putida GB 1: Tyrosine metabolism
Organism: Pseudomonas putida GB 1
15 reactions and 23 genes.
Reactions are grouped by the subsystem they have in other AGORA2 strains.

1. 3,4-dihydroxyphenylacetate 2,3-dioxygenase (DHPDO), EC 1.13.11.15
   (3,4-dihydroxyphenyl)acetate + O2 -> 5-Carboxymethyl-2-hydroxymuconate semialdehyde + H+  (cytoplasm)
   Genes: PPUTGB1_RS17685
   MetaNetX MNXR56777

2. 4 carboxy 2 hydroxymuconate 6 semialdehyde dehydrogenase (4C2HM6SADH), EC 1.1.1.312
   5-Carboxymethyl-2-hydroxymuconate semialdehyde + H2O + NAD+ -> 5-Carboxymethyl-2-hydroxymuconate + 2 H+ + NADH  (cytoplasm)
   Genes: PPUTGB1_RS17680
   MetaNetX MNXR56603

3. 5 carboxymethyl 2 hydroxymuconate delta isomerase (5CM2HMUDI), EC 5.3.3.10
   5-Carboxymethyl-2-hydroxymuconate <-> 5-Carboxy-2-oxohept-3-enedioate  (cytoplasm)
   Genes: PPUTGB1_RS17690
   MetaNetX MNXR81415

4. 5 carboxy 2 oxohept 3 enedioate decarboxylation (5C2O3EDDC), EC 4.1.1.68
   5-Carboxy-2-oxohept-3-enedioate + H+ -> 2-Hydroxyhepta-2-4-dienedioate + CO2  (cytoplasm)
   Genes: PPUTGB1_RS17670 or PPUTGB1_RS17675
   MetaNetX MNXR85217

5. 2-hydroxyhepta-2,4-diene-1,7-dioate isomerase (HHDDI), EC 4.1.1.68
   2-Hydroxyhepta-2-4-dienedioate <-> 2-Oxohept-3-ene-1,7-dioate  (cytoplasm)
   Genes: PPUTGB1_RS17670 or PPUTGB1_RS17675
   MetaNetX MNXR85184

6. 2-oxo-hept-3-ene-1,7-dioate hydratase (OHEDH), EC 4.2.1.-
   2-Oxohept-3-ene-1,7-dioate + H2O -> 2,4-Dihydroxyhept-2-enedioate  (cytoplasm)
   Genes: PPUTGB1_RS17700
   MetaNetX MNXR83522

7. 2,4-dihydroxyhept-2-ene-1,7-dioic acid aldolase (DHEDAA), EC 4.1.2.52
   2,4-Dihydroxyhept-2-enedioate -> Pyruvate + Succinic semialdehyde  (cytoplasm)
   Genes: PPUTGB1_RS17705
   MetaNetX MNXR59271

8. Arogenate dehydrogenase (NAD+) (L_AROND), EC 1.3.1.43
   L-Arogenate + NAD+ <-> CO2 + NADH + L-tyrosine  (cytoplasm)
   Genes: 76869.5.1367_23_6.peg
   MetaNetX MNXR7251

9. Tyrosine Transaminase (TYRTA), EC 2.6.1.1, 2.6.1.5, 2.6.1.57, 2.6.1.9
   2-Oxoglutarate + L-tyrosine <-> 3-(4-hydroxyphenyl)pyruvate + L-glutamate  (cytoplasm)
   Genes: 76869.5.1456_21.peg or 76869.5.1515_16.peg or 76869.5.2158_21.peg or 76869.5.2192_21.peg or 76869.5.2331_16.peg or 76869.5.3204_21.peg or 76869.5.3291_21.peg or 76869.5.4307_21.peg or 76869.5.5327_21.peg or 76869.5.981_20.peg
   KEGG R00734; MetaNetX MNXR105000

10. 4-Hydroxyphenylpyruvate:Oxygen Oxidoreductase (34HPPOR), EC 1.13.11.27
   3-(4-hydroxyphenyl)pyruvate + O2 -> CO2 + homogentisate  (cytoplasm)
   Genes: PPUTGB1_RS17010 or PPUTGB1_RS12755
   Rhea 16192; KEGG R02521; MetaNetX MNXR94843

11. indolepyruvate ferredoxin oxidoreductase (hydroxyphenylpyvurate) (IOR3), EC 1.2.7.8
   3-(4-hydroxyphenyl)pyruvate + CoA + Oxidized ferredoxin + H+ <-> CO2 + Reduced ferredoxin + 4-Hydroxyphenylacetyl-CoA  (cytoplasm)

12. phenylacetate-CoA ligase (hydroxyphenylacetate) (PACCOAL2r), EC 6.2.1.-
   4-hydroxyphenylacetate + ATP + CoA <-> AMP + 4-Hydroxyphenylacetyl-CoA + Diphosphate  (cytoplasm)

13. Methylamine:(acceptor) oxidoreductase (deaminating) (MAOX2)
   Oxidized ferredoxin + H2O + methylammonium -> formaldehyde + Reduced ferredoxin + Ammonium  (cytoplasm)
   Genes: PPUTGB1_RS11370 or PPUTGB1_RS11355
   MetaNetX MNXR93669

14. prephenate dehydrogenase (PPND), EC 1.3.1.12
   NAD+ + Prephenate -> 3-(4-hydroxyphenyl)pyruvate + CO2 + NADH  (cytoplasm)
   Genes: 76869.5.1367_23_6.peg
   MetaNetX MNXR4402

15. PrephenateNADP+ oxidoreductase(decarboxylating) (PPND2), EC 1.3.1.13
   NADP+ + Prephenate -> 3-(4-hydroxyphenyl)pyruvate + CO2 + NADPH  (cytoplasm)
   Genes: PPUTGB1_RS06965
   MetaNetX MNXR4403